One subsystem of Xylella fastidiosa 9a5c SEED model (ModelSEED/ProjectNotebooks), a genome-scale metabolic model of Xylella fastidiosa 9a5c: 5 reactions and 5 genes.

1. L-Arginine carboxy-lyase, EC 4.1.1.19
   L-Arginine + H+ => CO2 + Agmatine  (cytosol)
   Genes: peg.144

2. Agmatine iminohydrolase, EC 3.5.3.12
   H2O + Agmatine => NH3 + N-Carbamoylputrescine  (cytosol)
   Genes: peg.2428

3. N-Carbamoylputrescine amidohydrolase, EC 3.5.1.53
   H2O + 2 H+ + N-Carbamoylputrescine => CO2 + NH3 + Putrescine  (cytosol)
   Genes: peg.2429

4. S-Adenosylmethioninamine:putrescine 3-aminopropyltransferase, EC 2.5.1.16
   Putrescine + S-Adenosylmethioninamine <=> H+ + 5-Methylthioadenosine + Spermidine  (cytosol)
   Genes: peg.143

5. S-Adenosyl-L-methionine carboxy-lyase, EC 4.1.1.50
   S-Adenosyl-L-methionine + H+ => CO2 + S-Adenosylmethioninamine  (cytosol)
   Genes: peg.1535

Genes: peg.2429, peg.144, peg.143, peg.2428, peg.1535

Subsystem: Polyamine Metabolism